AGORA2 Salmonella enterica subsp enterica serovar Montevideo str 42N: Lipopolysaccharide biosynthesis
Organism: Salmonella enterica subsp enterica serovar Montevideo str 42N
30 reactions and 31 genes.

1. 3-deoxy-D-manno-octulosonic-acid 8-phosphate synthease, reversible (KDOPSr), EC 2.5.1.55
   D-Arabinose 5-phosphate + H2O + Phosphoenolpyruvate <-> 3-Deoxy-D-manno-octulosonate 8-phosphate + phosphate  (cytosol)
   Genes: SEEM42N_RS39735

2. 3-deoxy-manno-octulosonate-8-phosphatase (KDOPP), EC 3.1.3.45
   H2O + 3-Deoxy-D-manno-octulosonate 8-phosphate -> 3-Deoxy-D-manno-2-octulosonate + phosphate  (cytosol)
   Genes: SEEM42N_RS26780

3. 3-deoxy-manno-octulosonate cytidylyltransferase (KDOCT2), EC 2.7.7.38
   CTP + 3-Deoxy-D-manno-2-octulosonate -> CMP-3-deoxy-D-manno-octulosonate + Diphosphate  (cytosol)
   Genes: (SEEM42N_RS32925 or WP_000011580.1) or (WP_000922422.1 or SEEM42N_RS46040)

4. 3-deoxy-D-manno-octulosonic acid transferase (CDOSKT), EC 2.4.99.13
   CMP-3-deoxy-D-manno-octulosonate + KDO-lipid IV(A) <-> CMP + H+ + KDO(2)-lipid IV(A)  (cytosol)

5. Endotoxin Synthesis (lauroyl transferase) (EDTXS1), EC 2.3.1.-
   Dodecanoyl-ACP (n-C12:0ACP) + KDO(2)-lipid IV(A) -> acyl carrier protein + KDO(2)-lipid IV(A) with laurate  (cytosol)
   Genes: SEEM42N_RS39170 or SEEM42N_RS29035 or WP_000163973.1 or SEEM42N_RS33355

6. Endotoxin Synthesis (myristoyl transferase) (EDTXS2), EC 2.3.1.-
   KDO(2)-lipid IV(A) with laurate + Myristoyl-ACP (n-C14:0ACP) -> acyl carrier protein + KDO(2)-lipid (A)  (cytosol)
   Genes: WP_000448397.1

7. heptosyltransferase I (LPS core synthesis) (HEPT1), EC 2.4.1.-
   ADP-L-glycero-D-manno-heptose + KDO(2)-lipid (A) -> ADP + H+ + heptosyl-kdo2-lipidA  (cytosol)
   Genes: SEEM42N_RS38235

8. heptosyltransferase II (LPS core synthesis) (HEPT2), EC 2.4.1.-
   ADP-L-glycero-D-manno-heptose + heptosyl-kdo2-lipidA -> ADP + H+ + heptosyl-heptosyl-kdo2-lipidA  (cytosol)
   Genes: SEEM42N_RS38240

9. LPS heptose kinase I (LPS core synthesis) (HEPK1), EC 2.7.1.166
   ATP + heptosyl-heptosyl-kdo2-lipidA -> ADP + H+ + phospho-heptosyl-heptosyl-kdo2-lipidA  (cytosol)
   Genes: SEEM42N_RS38190

10. heptosyltransferase III (LPS core synthesis) (HEPT3), EC 2.4.1.-
   ADP-L-glycero-D-manno-heptose + phospho-heptosyl-heptosyl-kdo2-lipidA -> ADP + H+ + heptosyl-phospho-heptosyl-heptosyl-kdo2-lipidA  (cytosol)
   Genes: SEEM42N_RS38180

11. LPS heptose kinase II (LPS core synthesis) (HEPK2), EC 2.7.1.167
   ATP + heptosyl-phospho-heptosyl-heptosyl-kdo2-lipidA -> ADP + H+ + phospho-heptosyl-phospho-heptosyl-heptosyl-kdo2-lipidA  (cytosol)
   Genes: SEEM42N_RS38215

12. 3-deoxy-D-manno-octulosonic acid transferase III (LPS core biosynthesis) (MOAT3C), EC 2.4.99.12
   CMP-3-deoxy-D-manno-octulosonate + phospho-heptosyl-phospho-heptosyl-heptosyl-kdo2-lipidA -> CMP + H+ + kdo-phospho-heptosyl-phospho-heptosyl-heptosyl-kdo2-lipidA  (cytosol)
   Genes: SEEM42N_RS38220

13. rhamnosyltransferase I (LPS core biosynthesis) (RHAT1), EC 2.4.1.-
   dTDP-L-rhamnose + kdo-phospho-heptosyl-phospho-heptosyl-heptosyl-kdo2-lipidA -> dTDP + H+ + inner core oligosaccharide lipid A (E coli)  (cytosol)

14. glucosyltransferase I (LPS core synthesis) (GLCTR1), EC 2.4.1.-
   inner core oligosaccharide lipid A (E coli) + UDPglucose -> glucosyl-inner core oligosaccharide lipid A + H+ + UDP  (cytosol)
   Genes: SEEM42N_RS38185

15. galactosyltransferase I (LPS core synthesis) (GALT1), EC 2.4.1.-
   glucosyl-inner core oligosaccharide lipid A + UDPglucose -> galactosyl-glucosyl-inner core oligosaccharide lipid A + H+ + UDP  (cytosol)
   Genes: SEEM42N_RS38200

16. glucosyltransferase II (LPS core synthesis) (GLCTR2), EC 2.4.1.-
   galactosyl-glucosyl-inner core oligosaccharide lipid A + UDPglucose -> glucosyl-galactosyl-glucosyl-inner core oligosaccharide lipid A + H+ + UDP  (cytosol)

17. glucosyltransferase III (LPS core synthesis) (GLCTR3), EC 2.4.1.-
   glucosyl-galactosyl-glucosyl-inner core oligosaccharide lipid A + UDPglucose -> glucosyl-glucosyl-galactosyl-glucosyl-inner core oligosaccharide lipid A + H+ + UDP  (cytosol)

18. heptosyltransferase IV (LPS core synthesis) (HEPT4), EC 2.4.1.56
   ADP-L-glycero-D-manno-heptose + glucosyl-glucosyl-galactosyl-glucosyl-inner core oligosaccharide lipid A -> ADP + core oligosaccharide lipid A + H+  (cytosol)
   Genes: SEEM42N_RS38225

19. 3-deoxy-D-manno-octulosonic acid transferase (MOAT), EC 2.4.99.12
   CMP-3-deoxy-D-manno-octulosonate + 2,3,23-Tetrakis(beta-hydroxymyristoyl)-D-glucosaminyl-1,6-beta-D-glucosamine 1,4-bisphosphate -> CMP + H+ + KDO-lipid IV(A)  (cytosol)

20. sedoheptulose 7-phosphate isomerase (reversible) (S7PIr), EC 5.3.1.-
   Sedoheptulose 7-phosphate <-> D-Glycero-D-manno-heptose 7-phosphate  (cytosol)

21. D-glycero-D-manno-heptose 7-phosphate kinase (GMHEPK), EC 2.7.1.167, 2.7.7.70
   ATP + D-Glycero-D-manno-heptose 7-phosphate -> ADP + D-Glycero-D-manno-heptose 1,7-bisphosphate + H+  (cytosol)

22. D-glycero-D-manno-heptose 1,7-bisphosphate phosphatase (GMHEPPA), EC 3.1.3.82, 3.1.3.83
   D-Glycero-D-manno-heptose 1,7-bisphosphate + H2O -> D-Glycero-D-manno-heptose 1-phosphate + phosphate  (cytosol)
   Genes: SEEM42N_RS37020 or WP_000830105.1

23. D-glycero-D-manno-hepose 1-phosphate adenyltransferase (GMHEPAT), EC 2.7.1.167, 2.7.7.70
   ATP + D-Glycero-D-manno-heptose 1-phosphate + H+ -> ADP-D-glycero-D-manno-heptose + Diphosphate  (cytosol)

24. ADP-D-glycero-D-manno-heptose epimerase (AGMHE), EC 5.1.3.20
   ADP-D-glycero-D-manno-heptose -> ADP-L-glycero-D-manno-heptose  (cytosol)
   Genes: SEEM42N_RS38245

25. dTDP-4-dehydrorhamnose reductase, reversible (TDPDRRr), EC 1.1.1.133
   dTDP-4-dehydro-6-deoxy-L-mannose(2-) + H+ + NADPH <-> dTDP-L-rhamnose + NADP+  (cytosol)

26. UDP-3-O-acetylglucosamine deacetylase (UHGADA), EC 3.5.1.108
   H2O + UDP-3-O-(3-hydroxytetradecanoyl)-N-acetylglucosamine -> Acetate + UDP-3-O-(3-hydroxytetradecanoyl)-D-glucosamine  (cytosol)
   Genes: SEEM42N_RS45600 or WP_000595487.1

27. UDP-3-O-(3-hydroxymyristoyl)glucosamine acyltransferase (U23GAAT), EC 2.3.1.191
   (R)-3-Hydroxytetradecanoyl-[acyl-carrier protein] + UDP-3-O-(3-hydroxytetradecanoyl)-D-glucosamine -> acyl carrier protein + H+ + UDP-2,3-bis(3-hydroxytetradecanoyl)glucosamine  (cytosol)
   Genes: SEEM42N_RS46060

28. Lipid A disaccaride synthase (LPADSS), EC 2.4.1.182
   2,3-Bis(3-hydroxytetradecanoyl)-beta-D-glucosaminyl 1-phosphate + UDP-2,3-bis(3-hydroxytetradecanoyl)glucosamine -> H+ + Lipid A Disaccharide + UDP  (cytosol)
   Genes: SEEM42N_RS36925 or WP_000226531.1

29. Tetraacyldisaccharide 4kinase (TDSK), EC 2.7.1.130
   ATP + Lipid A Disaccharide -> ADP + H+ + 2,3,23-Tetrakis(beta-hydroxymyristoyl)-D-glucosaminyl-1,6-beta-D-glucosamine 1,4-bisphosphate  (cytosol)
   Genes: SEEM42N_RS32910 or WP_000561684.1

30. UDP-sugar hydrolase (USHD), EC 3.6.1.45
   H2O + UDP-2,3-bis(3-hydroxytetradecanoyl)glucosamine -> 2 H+ + 2,3-Bis(3-hydroxytetradecanoyl)-beta-D-glucosaminyl 1-phosphate + UMP  (cytosol)
   Genes: SEEM42N_RS25995